One subsystem of NT5001 (franciscozorrilla/melanie_screen_GEMs), a genome-scale metabolic model of an organism or community that the file does not name: 3 reactions and 1 gene.
The model file names no subsystems; reactions are grouped by the subsystem or pathway that their identifiers have in BiGG, VMH, KEGG or MetaCyc, so a group may be only a fragment of its pathway.

1. 2-oxoisovalerate dehydrogenase (acylating; 4-methyl-2-oxopentaoate), EC 1.2.1.25
   4-Methyl-2-oxopentanoate + Coenzyme A + Nicotinamide adenine dinucleotide -> CO2 + Nicotinamide adenine dinucleotide - reduced + Isovaleryl-CoA  (cytosol)
   Genes: NZ_AP025240_1_1211

2. 2-oxoisovalerate dehydrogenase (acylating; 3-methyl-2-oxobutanoate), EC 1.2.1.25
   3-Methyl-2-oxobutanoate + Coenzyme A + Nicotinamide adenine dinucleotide -> CO2 + Nicotinamide adenine dinucleotide - reduced + Isobutyryl-CoA  (cytosol)
   Genes: NZ_AP025240_1_1211

3. 2-oxoisovalerate dehydrogenase (acylating; 3-methyl-2-oxopentanoate), EC 1.2.1.25
   (S)-3-Methyl-2-oxopentanoate + Coenzyme A + Nicotinamide adenine dinucleotide -> CO2 + Nicotinamide adenine dinucleotide - reduced + 2-Methylbutanoyl-CoA  (cytosol)
   Genes: NZ_AP025240_1_1211

Subsystem: Valine, leucine and isoleucine degradation